One subsystem of B_fragilis_HM_711 (behzadk/ParaGEM), a genome-scale metabolic model of an organism or community that the file does not name: 110 reactions and 93 genes.
The model file names no subsystems; reactions are grouped by the subsystem or pathway that their identifiers have in BiGG, VMH, KEGG or MetaCyc, so a group may be only a fragment of its pathway.

1. 4-amino-4-deoxychorismate synthase, EC 2.6.1.85
   Chorismate + L-Glutamine → 4-amino-4-deoxychorismate + L-Glutamate  (cytosol)
   Genes: EIY89868_1 and EIY90373_1

2. 4-aminobenzoate synthase, EC 4.1.3.38
   4-amino-4-deoxychorismate → 4-Aminobenzoate + H+ + Pyruvate  (cytosol)
   Genes: EIY96848_1

3. Dihydropteroate synthase, EC 2.5.1.15
   4-Aminobenzoate + 6-hydroxymethyl-dihydropterin pyrophosphate → Dihydropteroate + Diphosphate  (cytosol)
   Genes: EIY93622_1

4. Dihydrofolate synthase, EC 6.3.2.17
   ATP + Dihydropteroate + L-Glutamate → ADP + 7,8-Dihydrofolate + H+ + Phosphate  (cytosol)
   Genes: EIY92307_1

5. Dihydrofolate reductase, EC 1.5.1.3
   7,8-Dihydrofolate + H+ + Nicotinamide adenine dinucleotide phosphate - reduced ⇌ Nicotinamide adenine dinucleotide phosphate + 5,6,7,8-Tetrahydrofolate  (cytosol)
   Genes: EIY91532_1

6. 1-deoxy-D-xylulose 5-phosphate synthase, EC 2.2.1.7
   Glyceraldehyde 3-phosphate + H+ + Pyruvate → CO2 + 1-deoxy-D-xylulose 5-phosphate  (cytosol)
   Genes: EIY94813_1

7. 1-deoxy-D-xylulose reductoisomerase, EC 1.1.1.267
   1-deoxy-D-xylulose 5-phosphate + H+ + Nicotinamide adenine dinucleotide phosphate - reduced → 2-C-methyl-D-erythritol 4-phosphate + Nicotinamide adenine dinucleotide phosphate  (cytosol)
   Genes: EIY91568_1

8. 2-C-methyl-D-erythritol 4-phosphate cytidylyltransferase, EC 2.7.7.60
   2-C-methyl-D-erythritol 4-phosphate + CTP + H+ → 4-(cytidine 5'-diphospho)-2-C-methyl-D-erythritol + Diphosphate  (cytosol)
   Genes: EIY91257_1

9. 4-(cytidine 5'-diphospho)-2-C-methyl-D-erythritol kinase, EC 2.7.1.148
   4-(cytidine 5'-diphospho)-2-C-methyl-D-erythritol + ATP → 2-phospho-4-(cytidine 5'-diphospho)-2-C-methyl-D-erythritol + ADP + H+  (cytosol)
   Genes: EIY89800_1

10. 2-C-methyl-D-erythritol 2,4-cyclodiphosphate synthase, EC 4.6.1.12
   2-phospho-4-(cytidine 5'-diphospho)-2-C-methyl-D-erythritol → 2-C-methyl-D-erythritol 2,4-cyclodiphosphate + CMP  (cytosol)
   Genes: EIY88661_1

11. Pyridoxine 5'-phosphate synthase
   1-deoxy-D-xylulose 5-phosphate + Nicotinamide adenine dinucleotide + O-Phospho-4-hydroxy-L-threonine → CO2 + H+ + 2 H2O + Nicotinamide adenine dinucleotide - reduced + Pyridoxine 5'-phosphate + Phosphate  (cytosol)
   Genes: EIY95499_1 or (EIY91252_1 and EIY95499_1)

12. Pyridoxine 5'-phosphate oxidase (anaerboic
   Nicotinamide adenine dinucleotide + Pyridoxine 5'-phosphate → H+ + Nicotinamide adenine dinucleotide - reduced + Pyridoxal 5'-phosphate  (cytosol)

13. D-alanine transaminase
   D-Alanine + Pyridoxal 5'-phosphate → Pyridoxamine 5'-phosphate + Pyruvate  (cytosol)
   Genes: EIY90343_1

14. Hypothetical enyme, EC 3.1.3.74
   H2O + Pyridoxamine 5'-phosphate → Phosphate + Pyridoxamine  (cytosol)

15. Pyridoxamine kinase, EC 2.7.1.35
   ATP + Pyridoxamine → ADP + H+ + Pyridoxamine 5'-phosphate  (cytosol)
   Genes: EIY91662_1

16. Pyridoxamine 5'-phosphate oxidase, EC 1.4.3.5
   H2O + O2 + Pyridoxamine 5'-phosphate → Hydrogen peroxide + Ammonium + Pyridoxal 5'-phosphate  (cytosol)
   Genes: EIY97069_1

17. Alanine transaminase
   L-Alanine + Pyridoxal 5'-phosphate → Pyridoxamine 5'-phosphate + Pyruvate  (cytosol)
   Genes: EIY90343_1

18. Pyridoxal 5-phosphate phosphatase, EC 3.1.3.74
   H2O + Pyridoxal 5'-phosphate → Phosphate + Pyridoxal  (cytosol)
   Genes: EIY93944_1 or EIY95229_1

19. Pyridoxal kinase, EC 2.7.1.35
   ATP + Pyridoxal → ADP + H+ + Pyridoxal 5'-phosphate  (cytosol)
   Genes: EIY91662_1

20. Pyridoxine 5'-phosphate oxidase, EC 1.4.3.5
   O2 + Pyridoxine 5'-phosphate → Hydrogen peroxide + Pyridoxal 5'-phosphate  (cytosol)
   Genes: EIY97069_1

21. Pyridoxine 5-phosphate phosphatase, EC 3.1.3.74
   H2O + Pyridoxine 5'-phosphate → Phosphate + Pyridoxine  (cytosol)
   Genes: EIY93944_1 or EIY95229_1

22. Pyridoxine kinase, EC 2.7.1.35
   ATP + Pyridoxine → ADP + H+ + Pyridoxine 5'-phosphate  (cytosol)
   Genes: EIY91662_1

23. Thiazole phosphate synthesis
   ATP + L-Cysteine + 1-deoxy-D-xylulose 5-phosphate + L-Tyrosine → 4-Methyl-5-(2-phosphoethyl)-thiazole + L-Alanine + AMP + CO2 + H+ + H2O + Diphosphate + 4-Hydroxy-benzyl alcohol  (cytosol)
   Genes: EIY91320_1

24. Thiamine-phosphate diphosphorylase, EC 2.5.1.3
   2-Methyl-4-amino-5-hydroxymethylpyrimidine diphosphate + 4-Methyl-5-(2-phosphoethyl)-thiazole + H+ → Diphosphate + Thiamin monophosphate  (cytosol)
   Genes: EIY89751_1 or EIY90391_1

25. Thiamine-phosphate kinase, EC 2.7.4.16
   ATP + Thiamin monophosphate → ADP + Thiamine diphosphate  (cytosol)
   Genes: EIY91878_1

26. Glutamyl-tRNA synthetase, EC 6.1.1.24
   ATP + L-Glutamate + TRNA (Glu) → AMP + L-Glutamyl-tRNA(Glu) + Diphosphate  (cytosol)
   Genes: EIY89042_1

27. Glutamyl-tRNA reductase, EC 1.2.1.70
   L-Glutamyl-tRNA(Glu) + H+ + Nicotinamide adenine dinucleotide phosphate - reduced → L-Glutamate 1-semialdehyde + Nicotinamide adenine dinucleotide phosphate + TRNA (Glu)  (cytosol)

28. Glutamate-1-semialdehyde aminotransferase, EC 5.4.3.8
   L-Glutamate 1-semialdehyde ⇌ 5-Amino-4-oxopentanoate  (cytosol)

29. Porphobilinogen synthase, EC 4.2.1.24
   2 5-Amino-4-oxopentanoate → H+ + 2 H2O + Porphobilinogen  (cytosol)

30. Hydroxymethylbilane synthase, EC 4.3.1.8
   H2O + 4 Porphobilinogen → Hydroxymethylbilane + 4 Ammonium  (cytosol)

31. Uroporphyrinogen-III synthase, EC 4.2.1.75
   Hydroxymethylbilane → H2O + Uroporphyrinogen III  (cytosol)

32. Uroporphyrinogen decarboxylase (uroporphyrinogen III), EC 4.1.1.37
   4 H+ + Uroporphyrinogen III → 4 CO2 + Coproporphyrinogen III  (cytosol)

33. Coproporphyrinogen oxidase (O2 required), EC 1.3.3.3
   Coproporphyrinogen III + 2 H+ + O2 → 2 CO2 + 2 H2O + Protoporphyrinogen IX  (cytosol)
   Genes: EIY91342_1 or EIY95587_1 or EIY98337_1

34. Oxygen Independent coproporphyrinogen-III oxidase, EC 1.3.99.22
   2 S-Adenosyl-L-methionine + Coproporphyrinogen III → 2 CO2 + 2 5'-Deoxyadenosine + 2 L-Methionine + Protoporphyrinogen IX  (cytosol)
   Genes: EIY98307_1

35. 5'-deoxyadenosine nuclosidase
   5'-Deoxyadenosine + H2O → 5'-deoxyribose + Adenine  (cytosol)

36. O-Phospho-4-hydroxy-L-threonine:2-oxoglutarate aminotransferase, EC 2.6.1.52
   L-Glutamate + 2-Oxo-3-hydroxy-4-phosphobutanoate ⇌ 2-Oxoglutarate + O-Phospho-4-hydroxy-L-threonine  (cytosol)
   Genes: EIY98100_1

37. 4-Hydroxy-L-threonine synthase, EC 4.2.3.1
   H2O + O-Phospho-4-hydroxy-L-threonine → 4-Hydroxy-L-threonine + Phosphate  (cytosol)
   Genes: EIY93485_1

38. 4-Hydroxy-L-threonine kinase, EC 2.7.1
   4-Hydroxy-L-threonine + ATP → ADP + H+ + O-Phospho-4-hydroxy-L-threonine  (cytosol)

39. 4-amino-2-methyl-5-phosphomethylpyrimidine synthetase
   5-amino-1-(5-phospho-D-ribosyl)imidazole + H2O → 4-Amino-2-methyl-5-phosphomethylpyrimidine + 2 Formate + 4 H+  (cytosol)
   Genes: EIY89753_1

40. Phosphomethylpyrimidine kinase, EC 2.7.4.7
   4-Amino-2-methyl-5-phosphomethylpyrimidine + ATP → 2-Methyl-4-amino-5-hydroxymethylpyrimidine diphosphate + ADP  (cytosol)
   Genes: EIY90391_1

41. 4-amino-2-methyl-5-phosphomethylpyrimidine synthetase
   5-amino-1-(5-phospho-D-ribosyl)imidazole + H2O + Nicotinamide adenine dinucleotide → 4-Amino-2-methyl-5-phosphomethylpyrimidine + 2 Formate + 3 H+ + Nicotinamide adenine dinucleotide - reduced  (cytosol)
   Genes: EIY89753_1

42. Aspartate 1-decarboxylase, EC 4.1.1.15
   L-Aspartate + H+ → Beta-Alanine + CO2  (cytosol)
   Genes: EIY95565_1

43. Pantothenate synthase, EC 6.3.2.1
   Beta-Alanine + ATP + (R)-Pantoate → AMP + H+ + (R)-Pantothenate + Diphosphate  (cytosol)
   Genes: EIY95566_1

44. Pantothenate kinase, EC 2.7.1.33
   ATP + (R)-Pantothenate → D-4'-Phosphopantothenate + ADP + H+  (cytosol)
   Genes: EIY92128_1 or EIY95507_1

45. Phosphopantothenate-cysteine ligase, EC 6.3.2.5
   D-4'-Phosphopantothenate + CTP + L-Cysteine → N-((R)-4-Phosphopantothenoyl)-L-cysteine + CMP + H+ + Diphosphate  (cytosol)
   Genes: EIY92302_1

46. Phosphopantothenoylcysteine decarboxylase, EC 4.1.1.36
   N-((R)-4-Phosphopantothenoyl)-L-cysteine + H+ → CO2 + Pantetheine 4'-phosphate  (cytosol)
   Genes: EIY92302_1

47. Pantetheine-phosphate adenylyltransferase, EC 2.7.7.3
   ATP + H+ + Pantetheine 4'-phosphate → Dephospho-CoA + Diphosphate  (cytosol)
   Genes: EIY92840_1

48. Dephospho-CoA kinase, EC 2.7.1.24
   ATP + Dephospho-CoA → ADP + Coenzyme A + H+  (cytosol)
   Genes: EIY95366_1

49. L-aspartate oxidase, EC 1.5.99
   L-Aspartate + Fumarate → H+ + Iminoaspartate + Succinate  (cytosol)

50. Quinolinate synthase, EC 2.5.1.72
   Dihydroxyacetone phosphate + Iminoaspartate → 2 H2O + Phosphate + Quinolinate  (cytosol)
   Genes: EIY92802_1

51. Nicotinate-nucleotide diphosphorylase (carboxylating), EC 2.4.2.19
   2 H+ + 5-Phospho-alpha-D-ribose 1-diphosphate + Quinolinate → CO2 + Nicotinate D-ribonucleotide + Diphosphate  (cytosol)
   Genes: EIY97054_1

52. Biotin synthase, EC 2.8.1.6
   Dethiobiotin + 2 Sulfur ⇌ Biotin + Hydrogen sulfide  (cytosol)
   Genes: EIY91321_1

53. 3,4-Dihydroxy-2-butanone-4-phosphate synthase, EC 4.1.99.12
   D-Ribulose 5-phosphate → 3,4-dihydroxy-2-butanone 4-phosphate + Formate + H+  (cytosol)
   Genes: EIY93501_1 or EIY95440_1

54. Riboflavin synthase, EC 2.5.1.78
   4-(1-D-Ribitylamino)-5-aminouracil + 3,4-dihydroxy-2-butanone 4-phosphate → 6,7-Dimethyl-8-(1-D-ribityl)lumazine + 2 H2O + Phosphate  (cytosol)
   Genes: EIY95613_1 or (EIY92410_1 and EIY95613_1)

55. Riboflavin synthase, EC 2.5.1.9
   2 6,7-Dimethyl-8-(1-D-ribityl)lumazine → 4-(1-D-Ribitylamino)-5-aminouracil + Riboflavin  (cytosol)
   Genes: EIY95613_1 or (EIY92410_1 and EIY95613_1)

56. Flavin reductase (NAD), EC 1.5.1.41
   H+ + Nicotinamide adenine dinucleotide - reduced + Riboflavin → Nicotinamide adenine dinucleotide + Reduced riboflavin  (cytosol)
   Genes: EIY92411_1

57. Riboflavin kinase, EC 2.7.1.26
   ATP + Riboflavin → ADP + FMN + H+  (cytosol)
   Genes: EIY88949_1

58. FMN adenylyltransferase, EC 2.7.7.2
   ATP + FMN + H+ → Flavin adenine dinucleotide oxidized + Diphosphate  (cytosol)
   Genes: EIY88949_1

59. FMN reductase, EC 1.5.1.42
   FMN + H+ + Nicotinamide adenine dinucleotide - reduced → Reduced FMN + Nicotinamide adenine dinucleotide  (cytosol)
   Genes: EIY91517_1

60. 1-hydroxy-2-methyl-2-(E)-butenyl 4-diphosphate reductase (dmpp), EC 1.17.1.2
   H+ + 1-hydroxy-2-methyl-2-(E)-butenyl 4-diphosphate + Nicotinamide adenine dinucleotide - reduced → Dimethylallyl diphosphate + H2O + Nicotinamide adenine dinucleotide  (cytosol)
   Genes: EIY91520_1 or EIY95534_1

61. Dimethylallyltranstransferase, EC 2.5.1.1
   Dimethylallyl diphosphate + Isopentenyl diphosphate → Geranyl diphosphate + Diphosphate  (cytosol)
   Genes: EIY91523_1 or EIY93216_1

62. Geranyltranstransferase, EC 2.5.1.10
   Geranyl diphosphate + Isopentenyl diphosphate → Farnesyl diphosphate + Diphosphate  (cytosol)
   Genes: EIY91523_1 or EIY93216_1

63. Octaprenyl pyrophosphate synthase, EC 2.5.1.90
   Farnesyl diphosphate + 5 Isopentenyl diphosphate → All-trans-Octaprenyl diphosphate + 5 Diphosphate  (cytosol)
   Genes: EIY93216_1

64. 1,4-dihydroxy-2-naphthoate octaprenyltransferase
   1,4-Dihydroxy-2-naphthoate + All-trans-Octaprenyl diphosphate → 2-Demethylmenaquinone 8 + CO2 + H+ + Diphosphate  (cytosol)
   Genes: EIY91555_1

65. 1,4-dihydroxy-2-naphthoate octaprenyltransferase, EC 2.5.1.74
   1,4-Dihydroxy-2-naphthoate + H+ + All-trans-Octaprenyl diphosphate → 2-Demethylmenaquinol 8 + CO2 + Diphosphate  (cytosol)
   Genes: EIY91555_1

66. S-adenosylmethione:2-demthylmenaquinole methyltransferase (menaquinone 8), EC 2.1.1.163
   2-Demethylmenaquinol 8 + S-Adenosyl-L-methionine → S-Adenosyl-L-homocysteine + H+ + Menaquinol 8  (cytosol)
   Genes: EIY94775_1

67. Undecaprenyl diphosphate synthase, EC 2.5.1, 2.5.1.31, 2.5.1.
   Farnesyl diphosphate + 8 Isopentenyl diphosphate → 8 Diphosphate + Undecaprenyl diphosphate  (cytosol)
   Genes: EIY93575_1

68. Isopentenyl-diphosphate D-isomerase, EC 5.3.3.2
   Isopentenyl diphosphate ⇌ Dimethylallyl diphosphate  (cytosol)
   Genes: EIY91329_1

69. Erythrose 4-phosphate dehydrogenase, EC 1.2.1.72
   D-Erythrose 4-phosphate + H2O + Nicotinamide adenine dinucleotide ⇌ 4-Phospho-D-erythronate + 2 H+ + Nicotinamide adenine dinucleotide - reduced  (cytosol)
   Genes: EIY95603_1

70. Erythronate 4-phosphate (4per) dehydrogenase, EC 1.1.1.290
   4-Phospho-D-erythronate + Nicotinamide adenine dinucleotide ⇌ H+ + Nicotinamide adenine dinucleotide - reduced + 2-Oxo-3-hydroxy-4-phosphobutanoate  (cytosol)
   Genes: EIY93926_1

71. GDP diphosphokinase, EC 2.7.6.5
   ATP + GDP → AMP + H+ + Guanosine 3',5'-bis(diphosphate)  (cytosol)
   Genes: EIY90307_1 or EIY94290_1

72. Guanosine-3',5'-bis(diphosphate) 3'-diphosphatase, EC 3.1.7.2
   H2O + Guanosine 3',5'-bis(diphosphate) → GDP + Diphosphate  (cytosol)
   Genes: EIY94290_1 or EIY95529_1

73. Glutathione oxidoreductase, EC 1.8.1.7
   Oxidized glutathione + H+ + Nicotinamide adenine dinucleotide phosphate - reduced ⇌ 2 Reduced glutathione + Nicotinamide adenine dinucleotide phosphate  (cytosol)
   Genes: EIY97033_1

74. GTP cyclohydrolase I, EC 3.5.4.16
   GTP + H2O → 2-Amino-4-hydroxy-6-(erythro-1,2,3-trihydroxypropyl)dihydropteridine triphosphate + Formate + H+  (cytosol)
   Genes: EIY91265_1 or EIY97057_1

75. Dihydroneopterin triphosphate pyrophosphatase, EC 3.6.1.67
   2-Amino-4-hydroxy-6-(erythro-1,2,3-trihydroxypropyl)dihydropteridine triphosphate + H2O → Dihydroneopterin monophosphate + H+ + Diphosphate  (cytosol)
   Genes: EIY91901_1 or EIY92243_1

76. Dihydroneopterin monophosphate dephosphorylase, EC 3.6.1.-
   Dihydroneopterin monophosphate + H2O → Dihydroneopterin + Phosphate  (cytosol)
   Genes: EIY91901_1 or EIY95262_1

77. Dihydroneopterin aldolase reversible, EC 4.1.2.25
   Dihydroneopterin ⇌ 6-hydroxymethyl dihydropterin + Glycolaldehyde  (cytosol)
   Genes: EIY91359_1 or EIY92079_1

78. 6-hydroxymethyl-dihydropterin pyrophosphokinase, EC 2.7.6.3
   6-hydroxymethyl dihydropterin + ATP → 6-hydroxymethyl-dihydropterin pyrophosphate + AMP + H+  (cytosol)
   Genes: EIY92880_1

79. GTP cyclohydrolase II (25drapp), EC 3.5.4.25
   GTP + 3 H2O → 2,5-Diamino-6-(ribosylamino)-4-(3H)-pyrimidinone 5'-phosphate + Formate + 2 H+ + Diphosphate  (cytosol)
   Genes: EIY93501_1

80. Diaminohydroxyphosphoribosylaminopryrimidine deaminase (25drapp), EC 3.5.4.26
   2,5-Diamino-6-(ribosylamino)-4-(3H)-pyrimidinone 5'-phosphate + H+ + H2O → 5-Amino-6-(5'-phosphoribosylamino)uracil + Ammonium  (cytosol)
   Genes: EIY93573_1

81. 5-amino-6-(5-phosphoribosylamino)uracil reductase, EC 1.1.1.193
   5-Amino-6-(5'-phosphoribosylamino)uracil + H+ + Nicotinamide adenine dinucleotide phosphate - reduced → 5-Amino-6-(5'-phosphoribitylamino)uracil + Nicotinamide adenine dinucleotide phosphate  (cytosol)
   Genes: EIY93573_1

82. Pyrimidine phosphatase, EC 3.1.3.-
   5-Amino-6-(5'-phosphoribitylamino)uracil + H2O → 4-(1-D-Ribitylamino)-5-aminouracil + Phosphate  (cytosol)

83. GTP diphosphokinase, EC 2.7.6.5
   ATP + GTP → AMP + Guanosine 3'-diphosphate 5'-triphosphate + H+  (cytosol)
   Genes: EIY90307_1 or EIY94290_1

84. Guanosine 3'-diphosphate 5'-triphosphate 3'-diphosphatase, EC 3.1.7.2
   Guanosine 3'-diphosphate 5'-triphosphate + H2O → GTP + Diphosphate  (cytosol)
   Genes: EIY95529_1

85. Hydroxymethylpyrimidine kinase (ATP), EC 2.7.1.49
   4-Amino-5-hydroxymethyl-2-methylpyrimidine + ATP → 4-Amino-2-methyl-5-phosphomethylpyrimidine + ADP + H+  (cytosol)
   Genes: EIY90391_1 or EIY91662_1

86. Isochorismate synthase, EC 5.4.4.2
   Chorismate ⇌ Isochorismate  (cytosol)
   Genes: EIY95228_1

87. 1-hydroxy-2-methyl-2-(E)-butenyl 4-diphosphate reductase (ipdp), EC 1.17.1.2
   H+ + 1-hydroxy-2-methyl-2-(E)-butenyl 4-diphosphate + Nicotinamide adenine dinucleotide - reduced → H2O + Isopentenyl diphosphate + Nicotinamide adenine dinucleotide  (cytosol)
   Genes: EIY91520_1 or EIY95534_1

88. Lipoyl(octanoyl) transferase
   H+ + Octanoyl-ACP (n-C8:0ACP) → Acyl carrier protein + Octanoate (protein bound)  (cytosol)
   Genes: EIY98084_1

89. Lipoate synthase
   [4Fe-4S] iron-sulfur cluster + 2 S-Adenosyl-L-methionine + H+ + Nicotinamide adenine dinucleotide + Octanoate (protein bound) → [2Fe-2S] iron-sulfur cluster + 2 5'-Deoxyadenosine + 2 Fe2+ + Lipoate (protein bound) + 2 L-Methionine + Nicotinamide adenine dinucleotide - reduced  (cytosol)
   Genes: EIY95592_1

90. Biotin synthase
   [2Fe-2S] iron-sulfur cluster + S-Adenosyl-L-methionine + Dethiobiotin → [2Fe-1S] desulfurated iron-sulfur cluster + Biotin + 5'-Deoxyadenosine + H+ + L-Methionine  (cytosol)

91. SUF [2Fe-2S] regeneration
   [2Fe-1S] desulfurated iron-sulfur cluster + ATP + H2O + SufBCD scaffold complex + SufSE with bound sulfur → ADP + 5 H+ + Phosphate + SufBCD with bound [2Fe-2S] cluster + SufSE sulfur acceptor complex  (cytosol)
   Genes: EIY88953_1 and EIY93887_1 and EIY93888_1 and EIY93889_1 and EIY93891_1

92. SUF [2Fe-2S] Synthesis II
   ATP + Flavin adenine dinucleotide reduced + 2 Fe2+ + H2O + SufBCD with bound [2Fe-2S] cluster + 2 SufSE with bound sulfur → ADP + Flavin adenine dinucleotide oxidized + 7 H+ + Phosphate + SufBCD with two bound [2Fe-2S] clusters + 2 SufSE sulfur acceptor complex  (cytosol)

93. SUF [4Fe-4S] Reduction
   Flavin adenine dinucleotide reduced + 2 H+ + SufBCD with two bound [2Fe-2S] clusters → Flavin adenine dinucleotide oxidized + SufBCD with bound [4Fe-4S] cluster  (cytosol)
   Genes: EIY93888_1 and EIY93889_1 and EIY93891_1

94. SUF [4Fe-4S] Transfer
   4 H+ + SufBCD with bound [4Fe-4S] cluster → [4Fe-4S] iron-sulfur cluster + SufBCD scaffold complex  (cytosol)

95. Iron-sulfur cluster damage (nitrous oxide, spontaneous)
   2 [4Fe-4S] iron-sulfur cluster + 2 H+ + 2 Nitric oxide → 2 [3Fe-4S] damaged iron-sulfur cluster + 2 Fe3+ + H2O + Nitrous oxide  (cytosol)
   Genes: none (spontaneous)

96. Iron-sulfur cluster repair
   [3Fe-4S] damaged iron-sulfur cluster + Fe2+ → [4Fe-4S] iron-sulfur cluster  (cytosol)
   Genes: EIY91749_1

97. SUF Cysteine desulfuration
   L-Cysteine + SufSE sulfur acceptor complex → L-Alanine + SufSE with bound sulfur  (cytosol)
   Genes: EIY88953_1 and EIY93887_1

98. Ferrochelatase, EC 4.99.1.1
   Fe2+ + Protoporphyrin → 2 H+ + Protoheme  (cytosol)

99. 3-methyl-2-oxobutanoate hydroxymethyltransferase, EC 2.1.2.11
   3-Methyl-2-oxobutanoate + H2O + 5,10-Methylenetetrahydrofolate → 2-Dehydropantoate + 5,6,7,8-Tetrahydrofolate  (cytosol)
   Genes: EIY90304_1

100. 2-dehydropantoate 2-reductase, EC 1.1.1.169
   2-Dehydropantoate + H+ + Nicotinamide adenine dinucleotide phosphate - reduced → Nicotinamide adenine dinucleotide phosphate + (R)-Pantoate  (cytosol)
   Genes: EIY92810_1

101. NAD diphosphatase, EC 3.6.1.9
   H2O + Nicotinamide adenine dinucleotide → AMP + 2 H+ + NMN  (cytosol)
   Genes: EIY90481_1 or EIY97035_1

102. Nicotinamide-nucleotide adenylyltransferase, EC 2.7.7.18
   ATP + H+ + NMN → Nicotinamide adenine dinucleotide + Diphosphate  (cytosol)
   Genes: EIY91557_1

103. NAD kinase, EC 2.7.1.23
   ATP + Nicotinamide adenine dinucleotide → ADP + H+ + Nicotinamide adenine dinucleotide phosphate  (cytosol)
   Genes: EIY91251_1

104. NAD synthase (nh3), EC 6.3.1.5
   ATP + Deamino-NAD+ + Ammonium → AMP + H+ + Nicotinamide adenine dinucleotide + Diphosphate  (cytosol)
   Genes: EIY92141_1

105. Nicotinamidase, EC 3.5.1.19
   H2O + Nicotinamide → Nicotinate + Ammonium  (cytosol)
   Genes: EIY91726_1

106. Octanoate non-lipoylated apo domain ligase
   ATP + H+ + Octanoate (n-C8:0) → AMP + Octanoate (protein bound) + Diphosphate  (cytosol)
   Genes: EIY96915_1

107. Ribosylnicotinamide kinase, EC 2.7.1.22
   ATP + N Ribosylnicotinamide C11H15N2O5 → ADP + H+ + NMN  (cytosol)
   Genes: EIY92813_1

108. O-succinylbenzoate-CoA synthase, EC 4.2.1.113
   2-Succinyl-6-hydroxy-2,4-cyclohexadiene-1-carboxylate → H2O + O-Succinylbenzoate  (cytosol)
   Genes: EIY95224_1

109. O-succinylbenzoate-CoA ligase, EC 6.2.1.26
   ATP + Coenzyme A + O-Succinylbenzoate → AMP + Diphosphate + O-Succinylbenzoyl-CoA  (cytosol)
   Genes: EIY95223_1 or EIY97090_1

110. Naphthoate synthase, EC 4.1.3.36
   O-Succinylbenzoyl-CoA → Coenzyme A + 1,4-Dihydroxy-2-naphthoate  (cytosol)
   Genes: EIY95225_1

Subsystem: Cofactor and Prosthetic Group Biosynthesis